BiGGr 2810408_4: Purine metabolism
Organism: Escherichia coli O176:H45 (genome 2810408.4)
3 reactions and 2 genes.
The model file names no subsystems; reactions are grouped by the subsystem or pathway that their identifiers have in BiGG, VMH, KEGG or MetaCyc, so a group may be only a fragment of its pathway.

- GTP(4-) => 3',5'-cyclic GMP(1-) + diphosphate(3-) in the cytosol. guanylate cyclase (EC 4.6.1.1, 4.6.1.2), no gene assigned.
- guanosine 3'-diphosphate 5'-triphosphate(7-) + water => hydron + hydrogenphosphate + guanosine 3',5'-bis(diphosphate)(6-) in the cytosol. guanosine-5'-triphosphate,3'-diphosphate diphosphatase (EC 3.6.1.11, 3.6.1.40), encoded by GBDBDDFG_04345.
- guanine + water + hydron => ammonium + 7H-xanthine in the cytosol. guanine deaminase (EC 3.5.4.3), encoded by GBDBDDFG_00863.

Genes: GBDBDDFG_00863, GBDBDDFG_04345